A KEGG organism pathway
Organism: Camponotus floridanus (Florida carpenter ant) (Eukaryotes > Animals > Insects > Hymenoptera)
Projected from a reference pathway through KEGG orthologs, so not all of it need apply to this organism.

Reaction sequence 1:
1. D-Fructose 6-phosphate => D-Glucosamine 6-phosphate. L-Glutamine + D-Fructose 6-phosphate <=> L-Glutamate + D-Glucosamine 6-phosphate (R00768, EC 2.6.1.16). Catalysed by glutamine---fructose-6-phosphate transaminase (isomerizing): 105254951.
2. D-Glucosamine 6-phosphate => N-Acetyl-D-glucosamine 6-phosphate. Acetyl-CoA + D-Glucosamine 6-phosphate <=> CoA + N-Acetyl-D-glucosamine 6-phosphate (R02058, EC 2.3.1.4). Catalysed by glucosamine-phosphate N-acetyltransferase: Gnpnat (105253791).
3. N-Acetyl-D-glucosamine 6-phosphate <=> N-Acetyl-alpha-D-glucosamine 1-phosphate (R08193, EC 5.4.2.3). Catalysed by phosphoacetylglucosamine mutase: nst (105252045).
4. N-Acetyl-alpha-D-glucosamine 1-phosphate => UDP-N-acetyl-alpha-D-glucosamine. UTP + N-Acetyl-alpha-D-glucosamine 1-phosphate <=> Diphosphate + UDP-N-acetyl-alpha-D-glucosamine (R00416, EC 2.7.7.23). Catalysed by UDP-N-acetylglucosamine/UDP-N-acetylgalactosamine diphosphorylase: mmy (105256980).

Reaction sequence 2:
1. alpha-D-Glucose => alpha-D-Glucose 6-phosphate. ATP + alpha-D-Glucose <=> ADP + alpha-D-Glucose 6-phosphate (R01786, EC 2.7.1.1). Catalysed by hexokinase: Hex-A (105250380), 105254366.
2. alpha-D-Glucose 6-phosphate => D-Glucose 1-phosphate. D-Glucose 1-phosphate <=> alpha-D-Glucose 6-phosphate (R00959, EC 5.4.2.2). Catalysed by phosphoglucomutase: Pgm1 (105250371); phosphoglucomutase / phosphopentomutase: Pgm2a (105251430).
3. D-Glucose 1-phosphate => UDP-glucose. UTP + D-Glucose 1-phosphate <=> Diphosphate + UDP-glucose (R00289, EC 2.7.7.9). Catalysed by UTP--glucose-1-phosphate uridylyltransferase: UGP (105258261).

Reaction sequence 3:
1. D-Mannose => D-Mannose 6-phosphate. ATP + D-Mannose <=> ADP + D-Mannose 6-phosphate (R01326, EC 2.7.1.1). Catalysed by hexokinase: Hex-A, 105254366.
2. D-Mannose 6-phosphate <=> D-Mannose 1-phosphate (R01818, EC 5.4.2.8). Catalysed by phosphomannomutase: Pmm2 (105249091).
3. D-Mannose 1-phosphate => GDP-mannose. GTP + D-Mannose 1-phosphate <=> Diphosphate + GDP-mannose (R00885, EC 2.7.7.13). Catalysed by mannose-1-phosphate guanylyltransferase: Gmppa (105256058), Gmppb (105256587).

Reaction sequence 4:
1. alpha-D-Galactose => alpha-D-Galactose 1-phosphate. ATP + alpha-D-Galactose <=> ADP + alpha-D-Galactose 1-phosphate (R01092, EC 2.7.1.6). Catalysed by galactokinase: 105249409.
2. alpha-D-Galactose 1-phosphate => UDP-alpha-D-galactose. UDP-glucose + alpha-D-Galactose 1-phosphate <=> D-Glucose 1-phosphate + UDP-alpha-D-galactose (R00955, EC 2.7.7.12). Catalysed by UDPglucose--hexose-1-phosphate uridylyltransferase: Galt (105252995).

Reaction sequence 5:
1. GDP-mannose => GDP-4-dehydro-6-deoxy-D-mannose. GDP-mannose <=> GDP-4-dehydro-6-deoxy-D-mannose + H2O (R00888, EC 4.2.1.47). Catalysed by GDPmannose 4,6-dehydratase: Gmd (105250296).
2. GDP-4-dehydro-6-deoxy-D-mannose => GDP-L-fucose. GDP-L-fucose + NADP+ <=> GDP-4-dehydro-6-deoxy-D-mannose + NADPH + H+ (R05692, EC 1.1.1.271). Catalysed by GDP-L-fucose synthase: Gmer (105254172).

Reaction sequence 6 (genes listed for only part of it):
1. UDP-glucose => UDP-glucuronate. UDP-glucose + H2O + 2 NAD+ <=> UDP-glucuronate + 2 NADH + 2 H+ (R00286, EC 1.1.1.22). Catalysed by UDPglucose 6-dehydrogenase: sgl (105256067).
2. UDP-glucuronate => UDP-D-xylose. UDP-glucuronate <=> UDP-D-xylose + CO2 (R01384, EC 4.1.1.35). Catalysed by UDP-glucuronate decarboxylase: Uxs (105251649).
3. UDP-D-xylose <=> UDP-L-arabinose. Reaction R01473. No gene is listed for this step.

Further reactions:
N-Acetylneuraminate 9-phosphate => N-Acetylneuraminate. N-Acetylneuraminate 9-phosphate + H2O <=> N-Acetylneuraminate + Orthophosphate (R01805, EC 3.1.3.29). Catalysed by N-acylneuraminate-9-phosphatase: 105257744.
D-Fructose 6-phosphate <=> D-Mannose 6-phosphate. D-Mannose 6-phosphate <=> D-Fructose 6-phosphate (R00772, EC 5.3.1.8). Catalysed by mannose-6-phosphate isomerase: Mpi (105255302).
N-Acetyl-alpha-D-galactosamine 1-phosphate => UDP-N-acetyl-D-galactosamine. UTP + N-Acetyl-alpha-D-galactosamine 1-phosphate <=> Diphosphate + UDP-N-acetyl-D-galactosamine (R10183, EC 2.7.7.83). Catalysed by UDP-N-acetylglucosamine/UDP-N-acetylgalactosamine diphosphorylase: mmy.
myo-Inositol => D-Glucuronate. myo-Inositol + Oxygen <=> D-Glucuronate + H2O (R01184, EC 1.13.99.1). Catalysed by inositol oxygenase: Miox (105255075).
N-Acetyl-D-glucosamine => N-Acetyl-D-glucosamine 6-phosphate. ATP + N-Acetyl-D-glucosamine <=> ADP + N-Acetyl-D-glucosamine 6-phosphate (R01201, EC 2.7.1.59). Catalysed by N-acetylglucosamine kinase: Nagk (105254702).
UDP-glucose <=> UDP-alpha-D-galactose (R00291, EC 5.1.3.2). Catalysed by UDP-glucose 4-epimerase: Gale (105250466), 105255422.
alpha-D-Glucose 6-phosphate <=> D-Fructose 6-phosphate (R13199, EC 5.3.1.9). Catalysed by glucose-6-phosphate isomerase: Pgi (105257358).
D-Fructose => D-Fructose 6-phosphate. ATP + D-Fructose <=> ADP + D-Fructose 6-phosphate (R00760, EC 2.7.1.1). Catalysed by hexokinase: Hex-A, 105254366.
D-Glucosamine => D-Glucosamine 6-phosphate. ATP + D-Glucosamine <=> ADP + D-Glucosamine 6-phosphate (R01961, EC 2.7.1.1). Catalysed by hexokinase: Hex-A, 105254366.
N-Acetyl-D-galactosamine => N-Acetyl-alpha-D-galactosamine 1-phosphate. N-Acetyl-D-galactosamine + ATP <=> N-Acetyl-alpha-D-galactosamine 1-phosphate + ADP (R08967, EC 2.7.1.157). Catalysed by N-acetylgalactosamine kinase: Galk (105248693).

The pathway described above: Biosynthesis of nucleotide sugars - Camponotus floridanus (Florida carpenter ant)
KEGG pathway cfo01250
Class: Pathway map

Modules complete in this genome:
UDP-Glc biosynthesis, Glc => UDP-Glc (M00549)
UDP-Gal biosynthesis, Gal => UDP-Gal (M00554)
UDP-GlcNAc biosynthesis, eukaryotes, Fru-6P => UDP-GlcNAc (M00892)
GDP-L-Fuc biosynthesis, GDP-Man => GDP-L-Fuc (M01016)
UDP-GlcNAc biosynthesis, GlcNAc => UDP-GlcNAc (M01003)
GDP-Man biosynthesis, Man => GDP-Man (M01015)
GDP-Man biosynthesis, Fru-6P => GDP-Man (M01000)
